BiGGr 562_14013: Histidine metabolism
Organism: Escherichia coli (genome 562.14013)
8 reactions and 9 genes.
The model file names no subsystems; reactions are grouped by the subsystem or pathway that their identifiers have in BiGG, VMH, KEGG or MetaCyc, so a group may be only a fragment of its pathway.

reaction | equation | compartment | EC | gene rule | PMID
HISTD: histidinol dehydrogenase | H2O + L-histidinol(1+) + 2 NAD(1-) => 3 hydron + L-histidine zwitterion + 2 NADH(2-) | cytosol | 1.1.1.23 | OPABBGCH_01573 | -
PRPPS: phosphoribosylpyrophosphate synthetase | ATP(4-) + D-ribofuranose 5-phosphate(2-) <=> adenosine 5'-monophosphate(2-) + hydron + 5-O-phosphonato-alpha-D-ribofuranosyl diphosphate(5-) | cytosol | 2.7.6.1 | OPABBGCH_02522 | -
ATPPRT: ATP phosphoribosyltransferase | ATP(4-) + 5-O-phosphonato-alpha-D-ribofuranosyl diphosphate(5-) => diphosphate(3-) + 1-(5-phospho-beta-D-ribosyl)-ATP(6-) | cytosol | 2.4.2.17 | OPABBGCH_01574 | -
PRATPP: phosphoribosyl-ATP pyrophosphatase | H2O + 1-(5-phospho-beta-D-ribosyl)-ATP(6-) => hydron + diphosphate(3-) + 1-(5-phosphonato-beta-D-ribosyl)-5'-AMP(4-) | cytosol | 3.6.1.31 | OPABBGCH_01567 | -
PRMICI: 1-(5-phosphoribosyl)-5-[(5-phosphoribosylamino)methylideneamino)imidazole-4-carboxamide isomerase | 1-(5-phospho-beta-D-ribosyl)-5-[(5-phospho-beta-D-ribosylamino)methylideneamino]imidazole-4-carboxamide(4-) <=> 5-[(5-phospho-1-deoxy-D-ribulos-1-ylimino)methylamino]-1-(5-phospho-beta-D-ribosyl)imidazole-4-carboxamide(4-) | cytosol | 5.3.1.16 | OPABBGCH_01569 | -
IG3PS: Imidazole-glycerol-3-phosphate synthase | L-glutamine + 5-[(5-phospho-1-deoxy-D-ribulos-1-ylimino)methylamino]-1-(5-phospho-beta-D-ribosyl)imidazole-4-carboxamide(4-) => 5-amino-1-(5-phospho-D-ribosyl)imidazole-4-carboxamide(2-) + D-erythro-1-(imidazol-4-yl)glycerol 3-phosphate(2-) + L-glutamate(1-) + hydron | cytosol | 2.4.2.-, 4.1.3.-, 4.3.2. | OPABBGCH_01570 and OPABBGCH_01568 | -
IGPDH: imidazoleglycerol-phosphate dehydratase | D-erythro-1-(imidazol-4-yl)glycerol 3-phosphate(2-) => H2O + 3-(imidazol-4-yl)-2-oxopropyl phosphate(2-) | cytosol | 4.2.1.19 | OPABBGCH_01571 | -
HSTPT: histidinol-phosphate transaminase | L-glutamate(1-) + 3-(imidazol-4-yl)-2-oxopropyl phosphate(2-) => 2-oxoglutarate(2-) + L-histidinol phosphate(1-) | cytosol | 2.6.1.9 | OPABBGCH_01572 | -

Genes: OPABBGCH_01574, OPABBGCH_01573, OPABBGCH_01571, OPABBGCH_02522, OPABBGCH_01567, OPABBGCH_01569, OPABBGCH_01572, OPABBGCH_01570, OPABBGCH_01568